One subsystem of AGORA2 Aeromonas dhakensis SSU, a genome-scale metabolic model of Aeromonas dhakensis SSU, version 2.01: 5 reactions and 4 genes.

- Apigenin 7-O-beta-D-glucoside + UDP-apiose <-> Apigenin 7-O-[beta-D-apiosyl-(1->2)-beta-D-glucoside] + H+ + UDP in the cytosol. UDP-apiose:apigenin 7-O-beta-D-glucoside 2-O-beta-D-apiofuranosyltransferase, encoded by HMPREF1171_RS04215.
- H2O + Melibiose -> D-Galactose + D-glucose in the cytosol. a-galactosidase (melibiose) (EC 3.2.1.22), encoded by WP_005300118.1 or HMPREF1171_RS05040.
- H2O + Stachyose <-> D-Galactose + Raffinose in the cytosol. a-galactosidase (stachyose) (EC 3.2.1.22), encoded by WP_005300118.1 or HMPREF1171_RS05040.
- H2O + Raffinose -> D-Galactose + Sucrose in the cytosol. Raffinose galactohydrolase (EC 3.2.1.22), encoded by WP_005300118.1 or HMPREF1171_RS05040.
- Benzaldehyde cyanohydrin + Vicianose <-> H2O + (R)-Vicianin in the cytosol. Vicianin hydrolase, encoded by HMPREF1171_RS18190.

Genes: HMPREF1171_RS04215, WP_005300118.1, HMPREF1171_RS05040, HMPREF1171_RS18190

Subsystem: Plant polysaccharide degradation